One subsystem of Genome-scale model of Yarrowia lipolytica W29 (yhong075-sketch/iyali26_gem), a genome-scale metabolic model of Yarrowia lipolytica: 180 reactions and 1 gene.

1. raffinose invertase, EC 5.3.1.16
   raffinose + H2O => D-fructose + melibiose  (extracellular)
   Genes: COBRAProtein7 [YALI1F07827g]

Boundary reactions, extracellular, leaves the system: (1-3)-beta-D-glucan; (R)-carnitine; (R)-lactate; (R)-mevalonate; (R)-pantothenate; (R,R)-2,3-butanediol; (S)-lactate; (S)-malate; 1-(sn-glycero-3-phospho)-1D-myo-inositol; 1-acylglycerophosphocholine; 2'-deoxyadenosine; 2'-deoxyguanosine; 2'-deoxyinosine; 2'-deoxyuridine; 2-isopropylmalate; 2-oxoglutarate; 4-aminobenzoate; 5-aminolevulinate; 5-formyltetrahydrofolic acid; 7,8-diaminononanoate; 8-amino-7-oxononanoate; 9H-xanthine; acetaldehyde; acetate; adenine; adenosine 3',5'-bismonophosphate; adenosine; allantoate; allantoin; trehalose; alpha-D-glucosamine 6-phosphate; bicarbonate; choline; citrate; cytidine; cytosine; D-arabinose; D-fructose; D-galactose; D-galacturonate; D-glucitol; D-mannose; D-ribose; D-xylose; decanoate; deoxycytidine; dTTP; episterol; ergosterol; ethanol; ethanolamine; fecosterol; FMN; folate; formate; fumarate; gamma-aminobutyrate; glutathione disulfide; glutathione; glycerol; L-glycine; glycolaldehyde; glyoxylate; guanine; guanosine; hexadecanal; hypoxanthine; inosine; iron_Fe; isoamyl acetate; isoamylol; L-alanine; L-arabinitol; L-arabinose; L-arginine; L-asparagine; L-aspartate; L-cysteine; L-glucitol; L-glutamate; L-glutamine; L-histidine; L-homoserine; L-isoleucine; L-leucine; L-lysine; L-methionine; L-phenylalanine; L-proline; L-serine; L-sorbose; L-threonine; L-tryptophan; L-tyrosine; L-valine; lanosterol; laurate; maltose; myo-inositol; nicotinate; NMN; octanoate; ornithine; oxaloacetate; palmitate; palmitoleate; pectin; putrescine; pyruvate; riboflavin; S-adenosyl-L-methionine; S-methyl-L-methionine; sn-glycero-3-phosphocholine; spermidine; spermine; stearate; succinate; sucrose; sulphite; taurine; TDP; TMP; thymidine; uracil; urea; uridine; xanthosine; xylitol; zymosterol; 14-demethyllanosterol; ergosta-5,7,22,24(28)-tetraen-3beta-ol; butyrate; hexanoate; oleate; myristate; raffinose; melibiose; D-arabinitol; 2-Deoxy-D-Ribose; Palatinose; Salicin; 5-aminopentanoate; D-Glucosamine; (R)-3-Hydroxybutanoate; 5-Keto-D-Gluconic Acid; malonate; 3-oxalomalate; Dihydroxy-Acetone; N-Acetyl-D-Glucosamine; D-gluconate.

Boundary reactions, extracellular, leaves the system: 2-oxobutanoate; Gly-Asp; Propanoate; Gly_Glu; Ala-Gly; Gly-Pro; Indole 3 acetonitrile; alpha_Aminopropiononitrile; gamma Amino gamma cyanobutanoate; hexadecane; triolein; tributyrin; D-Limonene; 3-dehydroshikimate.

Boundary reactions, extracellular, both ways: ammonium; biotin; carbon dioxide; D-glucose; H+_p+1; oxygen; phosphate; potassium_K.H; pyridoxine; sodium_Na.H; sulphate; thiamine; H2O; Magnesium; pyridoxal.

Subsystem: Exchange